One subsystem of Lactobacillus sakei strain FLEC01 (Tjmoutinho/Lactobacillus), a genome-scale metabolic model of Latilactobacillus sakei: 4 reactions and 3 genes.
The model file names no subsystems; reactions are grouped by the subsystem or pathway that their identifiers have in BiGG, VMH, KEGG or MetaCyc, so a group may be only a fragment of its pathway.

1. rxn04779, EC 3.5.4.-
   H2O + H+ + Cyromazine <-> NH3 + N-Cyclopropylammeline  (cytosol)
   Genes: 1599__SBML_DOTESBML_DOT__peg_._1072

2. rxn04780, EC 3.5.4.-
   H2O + H+ + N-Cyclopropylammeline <-> NH3 + N-Cyclopropylammelide  (cytosol)
   Genes: 1599__SBML_DOTESBML_DOT__peg_._1072

3. rxn04781, EC 3.5.4.-
   H2O + H+ + N-Cyclopropylammelide <-> Cyanuric acid + Cyclopropylamine  (cytosol)
   Genes: 1599__SBML_DOTESBML_DOT__peg_._1072

4. biuret amidohydrolase, EC 3.5.1.84
   H2O + Biuret <-> NH3 + Allophanate  (cytosol)
   Genes: 1599__SBML_DOTESBML_DOT__peg_._1089 or 1599__SBML_DOTESBML_DOT__peg_._1515

Genes: 1599__SBML_DOTESBML_DOT__peg_._1072, 1599__SBML_DOTESBML_DOT__peg_._1089, 1599__SBML_DOTESBML_DOT__peg_._1515

Subsystem: Atrazine degradation